One subsystem of KBase model GCF_000026325.1, a genome-scale metabolic model of Escherichia coli UMN026: 24 reactions and 20 genes.
The model file names no subsystems; reactions are grouped by the subsystem or pathway that their identifiers have in BiGG, VMH, KEGG or MetaCyc, so a group may be only a fragment of its pathway.

- 4 H+ + UroporphyrinogenI <-> 4 CO2 + CoproporphyrinogenI in the cytosol. Uroporphyrinogen I carboxy-lyase (EC 4.1.1.37), encoded by ECUMN_4521. KEGG R04972.
- ATP + H+ + Cob(I)yrinate diamide <-> Triphosphate + Adenosyl cobyrinate diamide in the cytosol. ATP:cob(I)yrinic acid-a,c-diamide Cobeta-adenosyltransferase (EC 2.5.1.17), encoded by ECUMN_1568 and ECUMN_0809. KEGG R05220.
- ATP + H+ + Cobinamide <-> Triphosphate + Adenosyl cobinamide in the cytosol. ATP:cobinamide Cobeta-adenosyltransferase (EC 2.5.1.17), encoded by ECUMN_1568 and ECUMN_0809. KEGG R07268.
- ATP + Adenosyl cobinamide <-> ADP + H+ + Adenosyl cobinamide phosphate in the cytosol. Adenosyl cobinamide kinase (EC 2.7.1.156), encoded by ECUMN_2329. KEGG R05221.
- GTP + Adenosyl cobinamide phosphate <-> PPi + H+ + Adenosylcobinamide-GDP in the cytosol. Adenosyl cobinamide phosphate guanyltransferase (EC 2.7.7.62), encoded by ECUMN_2329. KEGG R05222.
- alpha-Ribazole + Adenosylcobinamide-GDP <-> H+ + GMP + Calomide in the cytosol. Adenosylcobalamin 5'-phosphate synthase (EC 2.7.8.26), encoded by ECUMN_2328. KEGG R05223.
- GTP + Adenosyl cobinamide <-> GDP + H+ + Adenosyl cobinamide phosphate in the cytosol. rxn04413 (EC 2.7.1.156), encoded by ECUMN_2329. KEGG R06558.
- 2 5-Aminolevulinate -> 2 H2O + H+ + Porphobilinogen in the cytosol. 5-aminolevulinate hydro-lyase (adding 5-aminolevulinate and cyclizing; porphobilinogen-forming) (EC 4.2.1.24), encoded by ECUMN_0409. KEGG R00036.
- H2O + 4 Porphobilinogen -> 4 NH3 + Hydroxymethylbilane in the cytosol. porphobilinogen:(4-[2-carboxyethyl]-3-[carboxymethyl]pyrrol-2-yl)methyltransferase (hydrolysing) (EC 2.5.1.61, 4.3.1.8), encoded by ECUMN_4329. KEGG R00084.
- Hydroxymethylbilane <-> H2O + UroporphyrinogenIII in the cytosol. Hydroxymethylbilane hydro-lyase(cyclizing) (EC 4.2.1.75), encoded by ECUMN_4328. KEGG R03165.
- 4 H+ + UroporphyrinogenIII <-> 4 CO2 + CoproporphyrinogenIII in the cytosol. Uroporphyrinogen-III carboxy-lyase (EC 4.1.1.37), encoded by ECUMN_4521. KEGG R03197.
- 2 S-Adenosyl-L-methionine + CoproporphyrinogenIII <-> 2 CO2 + 2 L-Methionine + ProtoporphyrinogenIX + 2 5'-Deoxyadenosine in the cytosol. coproporphyrinogen-III:S-adenosyl-L-methionine oxidoreductase(decarboxylating) (EC 1.3.98.3, 1.3.99.22), encoded by ECUMN_4390. KEGG R06895.
- O2 + 2 H+ + CoproporphyrinogenIII <-> 2 H2O + 2 CO2 + ProtoporphyrinogenIX in the cytosol. Coproporphyrinogen:oxygen oxidoreductase(decarboxylating) (EC 1.3.3.3), encoded by ECUMN_2757. KEGG R03220.
- 5-Aminolevulinate <-> L-Glutamate1-semialdehyde in the cytosol. (S)-4-Amino-5-oxopentanoate 4,5-aminomutase (EC 5.4.3.8), encoded by ECUMN_0151. KEGG R02272.
- NADPH + H+ + L-Glutamyl-tRNA-Glu <-> NADP + L-Glutamate1-semialdehyde + tRNA-Glu in the cytosol. L-glutamate-semialdehyde: NADP+ oxidoreductase(L-glutamyl-tRNA(Glu)-forming) (EC 1.2.1.70), encoded by ECUMN_1507. KEGG R04109.
- ATP + L-Glutamate + tRNA-Glu -> PPi + AMP + H+ + L-Glutamyl-tRNA-Glu in the cytosol. L-Glutamate:tRNA(Glu) ligase (AMP-forming) (EC 6.1.1.17, 6.1.1.24), encoded by ECUMN_2727. KEGG R05578.
- NAD + H+ + 2 Cbl <-> NADH + 2 Vitamin B12r in the cytosol. cob(I)alamin:NAD+ oxidoreductase (EC 1.16.1.4), encoded by ECUMN_2349. KEGG R00099.
- Nicotinate ribonucleotide + Dimethylbenzimidazole <-> H+ + Niacin + alpha-Ribazole 5'-phosphate in the cytosol. Nicotinate-nucleotide:dimethylbenzimidazole phospho-D-ribosyltransferase (EC 2.4.2.21), encoded by ECUMN_2327. KEGG R04148.
- H2O + alpha-Ribazole 5'-phosphate -> Phosphate + alpha-Ribazole in the cytosol. alpha-ribazole 5-phosphate phosphatase (EC 3.1.3.73), encoded by ECUMN_0732. KEGG R04594.
- 2 H+ + Siroheme <-> Sirohydrochlorin + Fe2+ in the cytosol. S-Adenosyl-L-methionine:uroporphyrin-III C-methyltransferase (EC 4.99.1.4), encoded by ECUMN_3831. KEGG R02864.
- O2 + 4 H+ + 4 Fe2+ <-> 2 H2O + 4 fe3 in the cytosol. Fe(II):oxygen oxidoreductase (EC 1.16.3.1), encoded by ECUMN_0956. KEGG R00078.
- Protoporphyrin + Fe2+ <-> Heme + 2 H+ in the cytosol. protoheme ferro-lyase (protoporphyrin-forming) (EC 4.99.1.1), encoded by ECUMN_0514. KEGG R00310.
- H2O + Heme + Farnesyldiphosphate <-> PPi + H+ + hemeO in the cytosol. protoheme IX farnesyltransferase (EC 2.5.1.-), encoded by ECUMN_0467. KEGG R07411.
- NAD + Precorrin 2 -> NADH + 2 H+ + Sirohydrochlorin in the cytosol. S-Adenosyl-L-methionine:uroporphyrin-III C-methyltransferase (EC 1.3.1.76), no gene assigned. KEGG R03947.

Subsystem: Porphyrin and chlorophyll metabolism